Primary amine metabolism in Escherichia coli KTE21
Subsystem of AGORA2 Escherichia coli KTE21, a genome-scale metabolic model of Escherichia coli KTE21, version 2.01. It holds 3 reactions and 3 genes.

1. Octopamine hydro-lyase (deaminating)
   p-Hydroxyphenylethanolamine <=> (4-hydroxyphenyl)acetaldehyde + Ammonium  (cytosol)
   Genes: WE9_RS20000 or WP_001520901.1

2. NADH:trimethylamine-N-oxide oxidoreductase, irreversible
   FAD + H2O + trimethylamine => FADH2 + H+ + Trimethylamine N-oxide  (cytosol)
   Genes: WE9_RS04125

3. NADH:trimethylamine-N-oxide oxidorductase, irreversible
   2 H+ + NADH + Trimethylamine N-oxide => H2O + NAD+ + trimethylamine  (cytosol)
   Genes: WE9_RS04125

Genes: WE9_RS04125, WE9_RS20000, WP_001520901.1